AGORA2 Escherichia coli p0305293 7: CoA synthesis
Organism: Escherichia coli p0305293 7
12 reactions and 10 genes.

- 3-methyl-2-oxobutanoate + H2O + 5,10-Methylenetetrahydrofolate → 2-Dehydropantoate + 5,6,7,8-Tetrahydrofolate in the cytosol. 3-methyl-2-oxobutanoate hydroxymethyltransferase (EC 2.1.2.11), encoded by 1116095.3.446.peg.
- 2-Dehydropantoate + H+ + NADPH → NADP+ + (R)-Pantoate in the cytosol. 2-dehydropantoate 2-reductase (EC 1.1.1.169), encoded by 1116095.3.727.peg.
- beta-alanine + ATP + (R)-Pantoate → AMP + H+ + (R)-Pantothenate + Diphosphate in the cytosol. pantothenate synthase (EC 6.3.2.1), encoded by 1116095.3.445.peg.
- ATP + (R)-Pantothenate → D-4-Phosphopantothenate + ADP + H+ in the cytosol. Pantothenate Kinase (EC 2.7.1.33), encoded by 1116095.3.4629_7.peg.
- D-4-Phosphopantothenate + ATP + L-cysteine → N-((R)-4-Phosphopantothenoyl)-L-cysteine + AMP + H+ + Diphosphate in the cytosol. Phosphopantothenate-Cysteine Ligase (EC 6.3.2.-, 6.3.2.5), encoded by ECP03052937_RS21675.
- N-((R)-4-Phosphopantothenoyl)-L-cysteine + H+ → CO2 + Pantetheine 4-phosphate in the cytosol. Phosphopantothenoylcysteine Decarboxylase (EC 4.1.1.36), encoded by 1116095.3.4277.peg.
- ATP + H+ + Pantetheine 4-phosphate → Dephospho-CoA + Diphosphate in the cytosol. Phosphopantetheine Adenylyltransferase (Ec 2.7.7.3), encoded by 1116095.3.4272_15.peg.
- ATP + Dephospho-CoA → ADP + CoA + H+ in the cytosol. Dephospho Coenzyme A Kinase (EC 2.7.1.24), encoded by 1116095.3.416_12.peg.
- ATP + pantetheine ⇌ ADP + H+ + Pantetheine 4-phosphate in the cytosol. ATP:Pantothenate 4-Phosphotransferase (EC 2.7.1.33), encoded by 1116095.3.4629_7.peg.
- D-4-Phosphopantothenate + CTP + L-cysteine → N-((R)-4-Phosphopantothenoyl)-L-cysteine + CMP + H+ + Diphosphate in the cytosol. (R)-4-Phosphopantothenate:L-Cysteine Ligase Ec:6.3.2.5, encoded by 1116095.3.4277.peg.
- apoprotein + CoA → acyl carrier protein + H+ + adenosine 3,5-bismonophosphate(4-) in the cytosol. acyl-carrier protein synthase (EC 2.7.8.7), encoded by ECP03052937_RS15560.
- acyl carrier protein + H2O → apoprotein + H+ + Pantetheine 4-phosphate in the cytosol. [acyl-carrier-protein] phosphodiesterase (EC 3.1.4.14), encoded by ECP03052937_RS03650.